Pentose phosphate pathway in Bacteroides sp.
Subsystem of Bacteroides sp. 3_1_33FAA (cgj-tang/MAMBO_MCMC_run), a genome-scale metabolic model of Bacteroides sp.. It holds 15 reactions and 18 genes.
The model file names no subsystems; reactions are grouped by the subsystem or pathway that their identifiers have in BiGG, VMH, KEGG or MetaCyc, so a group may be only a fragment of its pathway.

- 2-deoxy-D-ribose 5-phosphate(2-) <-> acetaldehyde + Glyceraldehyde 3-phosphate in the cytosol. 2-Deoxy-D-ribose-5-phosphate acetaldehyde-lyase (EC 4.1.2.4), encoded by 0000000.0.peg.1855 [g252].
- 2-Dehydro-3-deoxy-D-gluconate 6-phosphate <-> Glyceraldehyde 3-phosphate + pyruvate in the cytosol. 2-dehydro-3-deoxy-D-gluconate-6-phosphate (EC 4.1.2.14), encoded by 457391.3.peg.4278 [g263].
- Glyceraldehyde 3-phosphate + Sedoheptulose 7-phosphate <-> D-Erythrose 4-phosphate + D-Fructose 6-phosphate in the cytosol. transaldolase (EC 2.2.1.2), encoded by 457391.3.peg.2750 [g658].
- Sedoheptulose 1,7-bisphosphate <-> Dihydroxyacetone phosphate + D-Erythrose 4-phosphate in the cytosol. Sedoheptulose 1,7-bisphosphate D-glyceraldehyde-3-phosphate-lyase (EC 4.1.2.13), encoded by 0000000.0.peg.3948 [g282] or 0000000.0.peg.4380 [g281].
- D-Erythrose 4-phosphate + D-xylulose 5-phosphate(2-) <-> D-Fructose 6-phosphate + Glyceraldehyde 3-phosphate in the cytosol. transketolase (EC 2.2.1.1), encoded by (457391.3.peg.3038 [g678] and 457391.3.peg.3039 [g679]) or 457391.3.peg.802 [g680].
- alpha-D-Ribose 5-phosphate + D-xylulose 5-phosphate(2-) <-> Glyceraldehyde 3-phosphate + Sedoheptulose 7-phosphate in the cytosol. transketolase (EC 2.2.1.1), encoded by (457391.3.peg.3038 [g678] and 457391.3.peg.3039 [g679]) or 457391.3.peg.802 [g680].
- ATP + Sedoheptulose 7-phosphate -> ADP + H+ + Sedoheptulose 1,7-bisphosphate in the cytosol. ATPSedoheptulose 7-phosphate 1-phosphotransferase (EC 2.7.1.11), encoded by 0000000.0.peg.2065 [g548] or 0000000.0.peg.3997 [g549] or 0000000.0.peg.4034 [g550].
- D-Glucose 6-phosphate + NADP+ <-> 6-phospho-D-glucono-1,5-lactone + H+ + NADPH in the cytosol. glucose 6-phosphate dehydrogenase (EC 1.1.1.49), encoded by 457391.3.peg.205 [g303].
- beta-D-glucose 6-phosphate + NADP+ <-> 6-phospho-D-glucono-1,5-lactone + H+ + NADPH in the cytosol. beta-D-Glucose-6-phosphateNADP+ 1-oxoreductase (EC 1.1.1.49), encoded by 457391.3.peg.205 [g303].
- 6-phospho-D-glucono-1,5-lactone + H2O -> 6-Phospho-D-gluconate + H+ in the cytosol. 6-phosphogluconolactonase (EC 3.1.1.31), encoded by 457391.3.peg.204 [g558].
- 6-Phospho-D-gluconate + NADP+ -> CO2 + NADPH + D-ribulose 5-phosphate(2-) in the cytosol. phosphogluconate dehydrogenase (EC 1.1.1.44), encoded by 457391.3.peg.206 [g356].
- D-ribulose 5-phosphate(2-) <-> D-xylulose 5-phosphate(2-) in the cytosol. ribulose 5-phosphate 3-epimerase (EC 5.1.3.1), encoded by 0000000.0.peg.1141 [g630].
- alpha-D-Ribose 5-phosphate <-> D-ribulose 5-phosphate(2-) in the cytosol. ribose-5-phosphate isomerase (EC 5.3.1.6), encoded by 457391.3.peg.803 [g631].
- D-Glucose 6-phosphate <-> beta-D-glucose 6-phosphate in the cytosol. alpha-D-Glucose 6-phosphate ketol-isomerase (EC 5.3.1.9), encoded by 0000000.0.peg.1683 [g306].
- ATP + D-ribulose -> ADP + H+ + D-ribulose 5-phosphate(2-) in the cytosol. D-ribulokinase (EC 2.7.1.47), encoded by 0000000.0.peg.801 [g617].

Genes: 0000000.0.peg.1855, 457391.3.peg.4278, 0000000.0.peg.3948, 0000000.0.peg.4380, 457391.3.peg.205, 0000000.0.peg.1683, 457391.3.peg.206, 0000000.0.peg.2065, 0000000.0.peg.3997, 0000000.0.peg.4034, 457391.3.peg.204, 0000000.0.peg.801, 0000000.0.peg.1141, 457391.3.peg.803, 457391.3.peg.2750, 457391.3.peg.3038, 457391.3.peg.3039, 457391.3.peg.802